Tetracycline biosynthesis in Bacillus megaterium (strain DSM 319)
Subsystem of Path2Models BMID000000141574, a genome-scale metabolic model of Bacillus megaterium (strain DSM 319). It holds 1 reaction and 7 genes.
The model assigns no subsystems; reactions are grouped by the KEGG pathway of their KEGG reaction, so a group may be only a fragment of its pathway. Arrows are two-way because the pipeline did not curate directions.

- H(+) + malonyl-CoA(5-) + ADP + phosphate ⇌ acetyl-CoA(4-) + ATP + bicarbonate in the intracellular. Acetyl-CoA:carbon-dioxide ligase (ADP-forming) (EC 6.4.1.2), encoded by BMD_2463 or BMD_4276 or BMD_4277 or BMD_4447 or BMD_4448 or BMD_4761 or BMD_4762.

Genes: BMD_2463, BMD_4276, BMD_4277, BMD_4447, BMD_4448, BMD_4761, BMD_4762